Methionine Metabolism in Phocaeicola dorei DSM 17855
Subsystem of Bacteroides dorei DSM 17855 (cgj-tang/MAMBO_MCMC_run), a genome-scale metabolic model of Phocaeicola dorei DSM 17855. It holds 7 reactions and 7 genes.
The model file names no subsystems; reactions are grouped by the subsystem or pathway that their identifiers have in BiGG, VMH, KEGG or MetaCyc, so a group may be only a fragment of its pathway.

reaction | equation | compartment | EC | gene rule | PMID
O-acetylhomoserine (thiol)-lyase | O-Acetyl-L-homoserine + Hydrogen sulfide → acetate + H+ + L-homocysteine | cytosol | 2.5.1.49 | 483217.6.peg.4031 or 483217.6.peg.4191 | -
cystathionine beta-synthase | L-homocysteine + L-serine → L-cystathionine + H2O | cytosol | 4.2.1.22 | - | -
cystathionine g-lyase | L-cystathionine + H2O → 2-Oxobutanoate + L-cysteine + Ammonium | cytosol | 4.4.1.1 | - | -
homoserine O-succinyltransferase | L-homoserine + Succinyl-CoA → CoA + O-Succinyl-L-homoserine | cytosol | 2.3.1.46 | 0000000.0.peg.3246 | -
O-succinylhomoserine lyase (H2S), irreversible | Hydrogen sulfide + O-Succinyl-L-homoserine → H+ + L-homocysteine + Succinate | cytosol | 4.2.99.9 | 0000000.0.peg.4031 or 0000000.0.peg.4191 | -
methionine adenosyltransferase | ATP + H2O + L-methionine → S-Adenosyl-L-methionine + phosphate + Diphosphate | cytosol | 1.1.1.40 | 0000000.0.peg.2132 | -
S-ribosylhomocysteine cleavage enzyme | S-Ribosyl-L-homocysteine → 4,5-dihydroxy-2,3-pentanedione + L-homocysteine | cytosol | 4.4.1.21 | 0000000.0.peg.1834 | -